One subsystem of KBase model GCF_000007925.1, a genome-scale metabolic model of Prochlorococcus marinus subsp. marinus str. CCMP1375: 12 reactions and 13 genes.
The model file names no subsystems; reactions are grouped by the subsystem or pathway that their identifiers have in BiGG, VMH, KEGG or MetaCyc, so a group may be only a fragment of its pathway.

- 2-Keto-3-deoxy-6-phosphogluconate ⇌ Pyruvate + Glyceraldehyde3-phosphate in the cytosol. 2-dehydro-3-deoxy-D-gluconate-6-phosphate D-glyceraldehyde-3-phosphate-lyase (EC 4.1.2.-, 4.1.2.14), encoded by Pro_0254.
- Glyceraldehyde3-phosphate + Sedoheptulose7-phosphate ⇌ D-fructose-6-phosphate + D-Erythrose4-phosphate in the cytosol. sedoheptulose-7-phosphate:D-glyceraldehyde-3-phosphate glyceronetransferase (EC 2.2.1.2), encoded by Pro_0519.
- deoxyribose-5-phosphate ⇌ Acetaldehyde + Glyceraldehyde3-phosphate in the cytosol. 2-deoxy-D-ribose-5-phosphate acetaldehyde-lyase (D-glyceraldehyde-3-phosphate-forming) (EC 4.1.2.4), encoded by Pro_0396.
- Glyceraldehyde3-phosphate + Sedoheptulose7-phosphate ⇌ ribose-5-phosphate + D-Xylulose5-phosphate in the cytosol. Sedoheptulose-7-phosphate:D-glyceraldehyde-3-phosphate glycolaldehyde transferase (EC 2.2.1.1), encoded by Pro_1770 or Pro_1281 or Pro_1280.
- ribose-5-phosphate ⇌ D-Ribulose5-phosphate in the cytosol. D-ribose-5-phosphate aldose-ketose-isomerase (EC 5.3.1.6), encoded by Pro_1644.
- D-Ribulose5-phosphate ⇌ D-Xylulose5-phosphate in the cytosol. D-Ribulose-5-phosphate 3-epimerase (EC 5.1.3.1), encoded by Pro_0839.
- ATP + D-Ribose ⇌ ADP + H+ + ribose-5-phosphate in the cytosol. ATP:D-ribose 5-phosphotransferase (EC 2.7.1.15), encoded by Pro_1157.
- ATP + ribose-5-phosphate ⇌ AMP + H+ + PRPP in the cytosol. ATP:D-ribose-5-phosphate diphosphotransferase (EC 2.7.6.1), encoded by Pro_1118.
- ADP + H+ + deoxyribose-5-phosphate ⇌ ATP + Thyminose in the cytosol. Deoxyribokinase (EC 2.7.1.15), encoded by Pro_1157.
- NADP + beta-D-Glucose 6-phosphate ⇌ NADPH + H+ + 6-phospho-D-glucono-1-5-lactone in the cytosol. beta-D-Glucose-6-phosphate:NADP+ 1-oxoreductase (EC 1.1.1.49), encoded by Pro_1124.
- H2O + 6-phospho-D-glucono-1-5-lactone → H+ + 6-Phospho-D-gluconate in the cytosol. 6-Phospho-D-glucono-1,5-lactone lactonohydrolase (EC 3.1.1.31), encoded by Pro_0844.
- NADP + 6-Phospho-D-gluconate → NADPH + CO2 + D-Ribulose5-phosphate in the cytosol. 6-Phospho-D-gluconate:NADP+ 2-oxidoreductase (decarboxylating) (EC 1.1.1.351, 1.1.1.44), encoded by Pro_0843.

Genes: Pro_0254, Pro_1644, Pro_1157, Pro_0839, Pro_0844, Pro_0519, Pro_0396, Pro_1118, Pro_0843, Pro_1770, Pro_1281, Pro_1280, Pro_1124

Subsystem: Pentose phosphate pathway